# Polyketide sugar unit biosynthesis - Alteromonas mediterranea MED64
KEGG pathway amag00523
Organism: Alteromonas mediterranea MED64 (Prokaryotes > Bacteria > other Gammaproteobacteria > Alteromonas)
The steps and any description are KEGG's general ones. This genome's genes are matched to them by orthology.
Class: Metabolism > Metabolism of terpenoids and polyketides

[dTDP-L-Rha biosynthesis, Glc-1P => dTDP-L-Rha (module M00793, complete in this genome)]
(1) D-Glucose 1-phosphate => dTDP-glucose. dTTP + D-Glucose 1-phosphate <=> Diphosphate + dTDP-glucose (R02328, EC 2.7.7.24). Catalysed by glucose-1-phosphate thymidylyltransferase: I533_16520.
(2) dTDP-glucose => dTDP-4-oxo-6-deoxy-D-glucose. dTDP-glucose <=> dTDP-4-oxo-6-deoxy-D-glucose + H2O (R06513, EC 4.2.1.46). Catalysed by dTDP-glucose 4,6-dehydratase: I533_16505.
(3) dTDP-4-oxo-6-deoxy-D-glucose <=> dTDP-4-dehydro-beta-L-rhamnose (R06514, EC 5.1.3.13). Catalysed by dTDP-4-dehydrorhamnose 3,5-epimerase: I533_16515.
(4) dTDP-4-dehydro-beta-L-rhamnose => dTDP-L-rhamnose. dTDP-L-rhamnose + NADP+ <=> dTDP-4-dehydro-beta-L-rhamnose + NADPH + H+ (R02777, EC 1.1.1.133). Catalysed by dTDP-4-dehydrorhamnose reductase: I533_07865, I533_16510.

[Modules complete in this genome]
  dTDP-L-Rha biosynthesis, Glc-1P => dTDP-L-Rha (M00793)
